Organism: Homo sapiens
Category: Metabolic

## Summary
A triglyceride (TG, triacylglycerol, TAG, or triacylglyceride) is an ester derived from glycerol and three fatty acids. Triglycerides are the main constituents of body fat in humans and other animals, as well as vegetable fat. They are also present in the blood to enable the bidirectional transference of adipose fat and blood glucose from the liver, and are a major component of human skin oils. (Wikipedia) De novo biosynthesis of triglycerides is also known as the phosphatidic acid pathway, and it is mainly associated with the liver and adipose tissue. All membrane-localized enzymes are coloured dark green in the image. First, dihydroxyacetone phosphate (or glycerone phosphate) from glycolysis is used by the cytosolic enzyme glycerol-3-phosphate dehydrogenase [NAD(+)] to synthesize sn-glycerol 3-phosphate. Second, the mitochondrial outer membrane enzyme glycerol-3-phosphate acyltransferase esterifies an acyl-group to the sn-1 position of sn-glycerol 3-phosphate to form 1-acyl-sn-glycerol 3-phosphate (lysophosphatidic acid or LPA). The next three steps are localized to the endoplasmic reticulum membrane. The enzyme 1-acyl-sn-glycerol-3-phosphate acyltransferase converts LPA into phosphatidic acid (1,2-diacyl-sn-glycerol 3-phosphate) by esterifying an acyl-group to the sn-2 position of the glycerol backbone. Next, magnesium-dependent phosphatidate phosphatase catalyzes the conversion of phosphatidic acid into diacylglycerol. Last, the enzyme diacylglycerol O-acyltransferase synthesizes triacylglycerol from diacylglycerol and a fatty acyl-CoA.

## Proteins
Glycerol-3-phosphate acyltransferase 1, mitochondrial (GPAM, Q9HCL2); Glycerol-3-phosphate dehydrogenase [NAD(+)], cytoplasmic (GPD1, P21695); 1-acyl-sn-glycerol-3-phosphate acyltransferase alpha (AGPAT1, Q99943); Diacylglycerol O-acyltransferase 1 (DGAT1, O75907); Phosphatidate phosphatase LPIN1 (LPIN1, Q14693)

## Metabolites
Coenzyme A; DG(8:0/i-13:0/0:0); Dihydroxyacetone phosphate; Glycerol 3-phosphate; Hydrogen Ion; Isotridecanoyl-CoA; LPA(8:0/0:0); Lauroyl-CoA; NAD; NADH; Octanoyl-CoA; PA(8:0/i-13:0); Phosphate; TG(8:0/i-13:0/12:0); Water

## Reactions
1. NADH + Dihydroxyacetone phosphate + Hydrogen Ion => NAD + Glycerol 3-phosphate; enzyme: Glycerol-3-phosphate dehydrogenase [NAD(+)], cytoplasmic (GPD1)
2. Octanoyl-CoA + Glycerol 3-phosphate => Coenzyme A + LPA(8:0/0:0); enzyme: Glycerol-3-phosphate acyltransferase 1, mitochondrial (GPAM)
3. LPA(8:0/0:0) + Isotridecanoyl-CoA => Coenzyme A + PA(8:0/i-13:0); enzyme: 1-acyl-sn-glycerol-3-phosphate acyltransferase alpha (AGPAT1)
4. Water + PA(8:0/i-13:0) => DG(8:0/i-13:0/0:0) + Phosphate; enzyme: Phosphatidate phosphatase LPIN1 (LPIN1)
5. Lauroyl-CoA + DG(8:0/i-13:0/0:0) => Coenzyme A + TG(8:0/i-13:0/12:0); enzyme: Diacylglycerol O-acyltransferase 1 (DGAT1)

## Linked pathways
Glycolysis via Dihydroxyacetone phosphate

## References
PMID 18238778, PMID 21873652, PMID 16214399, PMID 8944226, PMID 24549054, PMID 7772607, PMID 14702039, PMID 17974005

Pathway: De Novo Triacylglycerol Biosynthesis TG(8:0/i-13:0/12:0) (SMP0037547, PW038450)